P. pastoris model iMT1026 v3 (Ampholyt/ppa-yli-comparison): Transport, Nuclear
Organism: Komagataella phaffii GS115
33 reactions.

1. ADP transport into nucleus
   ADP [cytosol] ⇌ ADP [nucleus]

2. ATP transport into nucleus
   ATP [cytosol] ⇌ ATP [nucleus]

3. DUDP nuclear transport
   dUDP [cytosol] ⇌ dUDP [nucleus]

4. MI13456Ptn nuclear transport
   1D-myo-Inositol 1,3,4,5,6-pentakisphosphate [cytosol] ⇌ 1D-myo-Inositol 1,3,4,5,6-pentakisphosphate [nucleus]

5. deamido-NAD nuclear transport
   Deamino-NAD+ [cytosol] ⇌ Deamino-NAD+ [nucleus]

6. acetyl-CoA transport, nuclear
   Acetyl-CoA [cytosol] ⇌ Acetyl-CoA [nucleus]

7. 2-oxoglutarate nuclear transport via proton symport
   H+ [cytosol] + 2-Oxoglutarate [cytosol] ⇌ H+ [nucleus] + 2-Oxoglutarate [nucleus]

8. carbamoyl phosphate nuclear transport via diffusion
   Carbamoyl phosphate [cytosol] ⇌ Carbamoyl phosphate [nucleus]

9. CDP nuclear transport
   CDP [cytosol] ⇌ CDP [nucleus]

10. coenzyme A transport, nuclear
   CoA [cytosol] ⇌ CoA [nucleus]

11. DADP nuclear transport
   dADP [cytosol] ⇌ dADP [nucleus]

12. dCDP nuclear transport
   dCDP [cytosol] ⇌ dCDP [nucleus]

13. dGDP nuclear transport
   dGDP [cytosol] ⇌ dGDP [nucleus]

14. dUMP nuclear transport
   dUMP [cytosol] ⇌ dUMP [nucleus]

15. GDP nuclear transport
   GDP [cytosol] ⇌ GDP [nucleus]

16. glutamine nuclear transport via proton symport
   H+ [cytosol] + L-Glutamine [cytosol] ⇌ H+ [nucleus] + L-Glutamine [nucleus]

17. glutamate nuclear transport via proton symport
   H+ [cytosol] + L-Glutamate [cytosol] ⇌ H+ [nucleus] + L-Glutamate [nucleus]

18. hydrogen peroxide nuclear transport
   H2O2 [cytosol] ⇌ H2O2 [nucleus]

19. inositol hexakisphosphate nuclear transport (diffusion)
   myo-Inositol hexakisphosphate [cytosol] ⇌ myo-Inositol hexakisphosphate [nucleus]

20. NAD transport, nuclear through pores
   NAD+ [nucleus] ⇌ NAD+ [cytosol]

21. ammonia nuclear transport
   Ammonium [cytosol] ⇌ Ammonium [nucleus]

22. phosphate nuclear transport via proton symport
   H+ [cytosol] + Phosphate [cytosol] ⇌ H+ [nucleus] + Phosphate [nucleus]

23. phosphatidyl-1D-myo-insoitol nuclear transport, yeast-specific
   phosphatidyl-1D-myo-inositol, yeast-specific [cytosol] ⇌ phosphatidyl-1D-myo-inositol, yeast-specific [nucleus]

24. UMP nuclear transport
   UMP [cytosol] ⇌ UMP [nucleus]

25. AMP transport via diffusion (cytosol to nucleus)
   AMP [nucleus] ⇌ AMP [cytosol]

26. 1D-myo-Inositol 1,4,5-phosphate transport into nucleus
   1D-myo-Inositol 1,4,5-trisphosphate [cytosol] ⇌ 1D-myo-Inositol 1,4,5-trisphosphate [nucleus]

27. 1-Phosphatidyl-1D-myo-inositol 4-phosphate nuclear transport
   1-Phosphatidyl-1D-myo-inositol 4-phosphate [cytosol] ⇌ 1-Phosphatidyl-1D-myo-inositol 4-phosphate [nucleus]

28. N-carbomoyl-L-aspartate transport, diffusion
   N-Carbamoyl-L-aspartate [nucleus] ⇌ N-Carbamoyl-L-aspartate [cytosol]

29. CO2 nuclear transport via diffusion
   CO2 [nucleus] ⇌ CO2 [cytosol]

30. H2O transport, nuclear
   H2O [nucleus] ⇌ H2O [cytosol]

31. bicarbonate nuclear transport via diffusion
   Bicarbonate [cytosol] ⇌ Bicarbonate [nucleus]

32. L-aspartate nuclear transport via diffusion
   L-Aspartate [nucleus] ⇌ L-Aspartate [cytosol]

33. aspartate nuclear transport via proton symport
   H+ [cytosol] + L-Aspartate [cytosol] ⇌ H+ [nucleus] + L-Aspartate [nucleus]